One subsystem of AGORA 1.03 Eubacterium hallii L2-7, a genome-scale metabolic model of Eubacterium hallii L2-7: 7 reactions and 7 genes.

1. Erythrose 4-phosphate dehydrogenase, EC 1.2.1.72
   D-Erythrose 4-phosphate + Water + Nicotinamide adenine dinucleotide <=> 4-Phospho-D-erythronate + 2 proton + Nicotinamide adenine dinucleotide - reduced  (cytosol)
   Genes: g.1364.peg.1008

2. Pyridoxine biosynthesis glutamine amidotransferase
   Glyceraldehyde 3-phosphate + L-glutamine + D-ribulose 5-phosphate(2-) => L-glutamate(1-) + 3 Water + proton + hydrogenphosphate + Pyridoxal 5-phosphate  (cytosol)
   Genes: g.1364.peg.2603 or g.1364.peg.2706

3. O-Phospho-4-hydroxy-L-threonine:2-oxoglutarate aminotransferase, EC 2.6.1.52
   L-glutamate(1-) + 2-Oxo-3-hydroxy-4-phosphobutanoate <=> 2-Oxoglutarate + O-Phospho-4-hydroxy-L-threonine  (cytosol)
   Genes: g.1364.peg.2888

4. 4-Hydroxy-L-threonine synthase, EC 4.2.3, 4.2.3.1
   Water + O-Phospho-4-hydroxy-L-threonine => 4-Hydroxy-L-threonine + hydrogenphosphate  (cytosol)
   Genes: g.1364.peg.1161

5. Pyridoxamine Kinase, EC 2.7.1.35
   ATP + Pyridoxamine => ADP + proton + Pyridoxamine 5-phosphate  (cytosol)
   Genes: g.1364.peg.1103 or g.1364.peg.1995

6. Pyridoxal Kinase, EC 2.7.1.35
   ATP + Pyridoxal => ADP + proton + Pyridoxal 5-phosphate  (cytosol)
   Genes: g.1364.peg.1103 or g.1364.peg.1995

7. Pyridoxine Kinase, EC 2.7.1.35
   ATP + Pyridoxine => ADP + proton + Pyridoxine 5-phosphate  (cytosol)
   Genes: g.1364.peg.1103 or g.1364.peg.1995

Genes: g.1364.peg.1161, g.1364.peg.1008, g.1364.peg.2888, g.1364.peg.2603, g.1364.peg.2706, g.1364.peg.1103, g.1364.peg.1995

Subsystem: Vitamin B6 metabolism